Pentose phosphate pathway in Acidaminococcus intestini RyC-MR95
Subsystem of KBase model GCF_000230275.1, a genome-scale metabolic model of Acidaminococcus intestini RyC-MR95. It holds 7 reactions and 7 genes.
The model file names no subsystems; reactions are grouped by the subsystem or pathway that their identifiers have in BiGG, VMH, KEGG or MetaCyc, so a group may be only a fragment of its pathway.

reaction | equation | compartment | EC | gene rule | PMID
6-Phospho-D-glucono-1,5-lactone lactonohydrolase | H2O + 6-phospho-D-glucono-1-5-lactone → H+ + 6-Phospho-D-gluconate | cytosol | 3.1.1.31 | ACIN_RS02840 and ACIN_RS00825 | -
2-Deoxy-D-ribose 1-phosphate 1,5-phosphomutase | deoxyribose-1-phosphate ⇌ deoxyribose-5-phosphate | cytosol | 5.4.2.7 | ACIN_RS01765 | -
Sedoheptulose-7-phosphate:D-glyceraldehyde-3-phosphate glycolaldehyde transferase | Glyceraldehyde3-phosphate + Sedoheptulose7-phosphate ⇌ ribose-5-phosphate + D-Xylulose5-phosphate | cytosol | 2.2.1.1 | ACIN_RS01865 | -
D-ribose-5-phosphate aldose-ketose-isomerase | ribose-5-phosphate ⇌ D-Ribulose5-phosphate | cytosol | 5.3.1.6 | ACIN_RS02625 | -
D-Ribulose-5-phosphate 3-epimerase | D-Ribulose5-phosphate ⇌ D-Xylulose5-phosphate | cytosol | 5.1.3.1 | ACIN_RS01695 | -
ATP:D-ribose-5-phosphate diphosphotransferase | ATP + ribose-5-phosphate ⇌ AMP + H+ + PRPP | cytosol | 2.7.6.1 | ACIN_RS02570 | -
D-Ribose 1,5-phosphomutase | Ribose 1-phosphate ⇌ ribose-5-phosphate | cytosol | 5.4.2.2, 5.4.2.7 | ACIN_RS01765 | -